Pathway: Novobiocin biosynthesis - Paenibacillus sp. FSL H7-0737
KEGG pathway paej00401
Organism: Paenibacillus sp. FSL H7-0737 (Prokaryotes > Bacteria > Bacilli > Paenibacillus)
Derived from the reference map by orthology, which does not show that the pathway is active here.
Class: Metabolism > Biosynthesis of other secondary metabolites

Reactions
  L-Tyrosine <=> 3-(4-Hydroxyphenyl)pyruvate. L-Tyrosine + 2-Oxoglutarate <=> 3-(4-Hydroxyphenyl)pyruvate + L-Glutamate (R00734, EC 2.6.1.9). Catalysed by histidinol-phosphate aminotransferase: H70737_21065.
  Prephenate => 3-(4-Hydroxyphenyl)pyruvate. Prephenate + NAD+ <=> 3-(4-Hydroxyphenyl)pyruvate + CO2 + NADH + H+ (R01728, EC 1.3.1.12). Catalysed by prephenate dehydrogenase: H70737_21060.
